79604.0 (lanl/friendlyNets): Nitrogen metabolism
Organism: Denitrobacterium detoxificans
3 reactions and 2 genes.
The model file names no subsystems; reactions are grouped by the subsystem or pathway that their identifiers have in BiGG, VMH, KEGG or MetaCyc, so a group may be only a fragment of its pathway.

- H2O + NAD + NH3 <=> Hydroxylamine + NADH + 2 H+ in the cytosol. ammonia:NAD+ oxidoreductase (EC 1.7.1.10, 1.7.99.1), encoded by WP_177168488.1.
- 6 Cytochrome c3+ + 2 H2O + NH3 <=> Nitrite + 6 Cytochrome c2+ + 8 H+ in the cytosol. ammonia:ferricytochrome-c oxidoreductase (EC 1.7.2.2), encoded by WP_066664340.1.
- Carbamate + 2 H+ => CO2 + NH3 in the cytosol. carbamate hydro-lyase (EC 3.5.1.110, 4.2.1.104), no gene assigned.

Genes: WP_177168488.1, WP_066664340.1